Andres (Talon-Jost/SynCom): PWY-8017-2
Organism: an organism or community that the file does not name
15 reactions and 12 genes.

1. L-Tryptophan:2-oxoglutarate aminotransferase (rxn00483_c0), EC 2.6.1.1, 2.6.1.57, 2.6.1.27
   2-Oxoglutarate + L-Tryptophan ⇌ L-Glutamate + Indolepyruvate  (cytosol)
   Genes: gnl_DSMZ_unitig_0_quiver_consensus_1770582_1769404 or gnl_DSMZ_unitig_0_quiver_consensus_2192522_2191335 or gnl_DSMZ_unitig_0_quiver_consensus_2870166_2871335 or gnl_DSMZ_unitig_0_quiver_consensus_5785634_5786785
   KEGG R00684; MetaNetX MNXR104947

2. 5-Hydroxy-L-tryptophan:2-oxoglutarate aminotransferase (rxn01947_c0), EC 2.6.1.1, 2.6.1.57, 2.6.1.27
   2-Oxoglutarate + 5-Hydroxy-L-tryptophan ⇌ L-Glutamate + 5-Hydroxyindolepyruvate  (cytosol)
   Genes: gnl_DSMZ_unitig_0_quiver_consensus_1770582_1769404 or gnl_DSMZ_unitig_0_quiver_consensus_2192522_2191335 or gnl_DSMZ_unitig_0_quiver_consensus_2870166_2871335 or gnl_DSMZ_unitig_0_quiver_consensus_5785634_5786785
   MetaNetX MNXR107675

3. Indolelactate:NAD+ oxidoreductase (rxn01447_c0), EC 1.1.1.110, 1.1.1.222
   NAD + Indolelactate ⇌ H+ + NADH + Indolepyruvate  (cytosol)
   Genes: gnl_DSMZ_unitig_0_quiver_consensus_5118263_5119129
   KEGG R01971; MetaNetX MNXR107253

4. Phenyllactate:NAD+ oxidoreductase (rxn00997_c0), EC 1.1.1.110, 1.1.1.222
   NAD + PLCT ⇌ H+ + NADH + Phenylpyruvate  (cytosol)
   Genes: gnl_DSMZ_unitig_0_quiver_consensus_5118263_5119129
   MetaNetX MNXR106955

5. Phenyllactate:NADP+ oxidoreductase (rxn00998_c0), EC 1.1.1.110, 1.1.1.222
   NADP + PLCT ⇌ H+ + NADPH + Phenylpyruvate  (cytosol)
   Genes: gnl_DSMZ_unitig_0_quiver_consensus_5118263_5119129
   MetaNetX MNXR106956

6. 4-hydroxyphenyllactate:NAD+ oxidoreductase (rxn02392_c0), EC 1.1.1.110, 1.1.1.222
   NAD + HPL ⇌ H+ + NADH + p-hydroxyphenylpyruvate  (cytosol)
   Genes: gnl_DSMZ_unitig_0_quiver_consensus_5118263_5119129
   KEGG R03336; MetaNetX MNXR94842

7. (R)-3-(4-hydroxyphenyl)lactate:NAD+ 2-oxidoreductase (rxn02393_c0), EC 1.1.1.110, 1.1.1.222
   NAD + (R)-3-(4-Hydroxyphenyl)lactate ⇌ H+ + NADH + p-hydroxyphenylpyruvate  (cytosol)
   Genes: gnl_DSMZ_unitig_0_quiver_consensus_5118263_5119129
   KEGG R03337; MetaNetX MNXR108103

8. 4-Hydroxyphenyllactate:NADP+ oxidoreductase (rxn02394_c0), EC 1.1.1.110, 1.1.1.222
   NADP + HPL ⇌ H+ + NADPH + p-hydroxyphenylpyruvate  (cytosol)
   Genes: gnl_DSMZ_unitig_0_quiver_consensus_5118263_5119129
   KEGG R03338; MetaNetX MNXR108104

9. (R)-3-(4-hydroxyphenyl)lactate:NADP+ 2-oxidoreductase (rxn02395_c0), EC 1.1.1.110, 1.1.1.222
   NADP + (R)-3-(4-Hydroxyphenyl)lactate ⇌ H+ + NADPH + p-hydroxyphenylpyruvate  (cytosol)
   Genes: gnl_DSMZ_unitig_0_quiver_consensus_5118263_5119129
   KEGG R03339; MetaNetX MNXR108105

10. (E)-cinnamoyl-CoA:(R)-phenyllactate CoA-transferase (rxn07603_c0), EC 2.8.3.17
   H+ + PLCT + Cinnamoyl-CoA → (E)-Cinnamate + (R)-Phenyllactyl-CoA  (cytosol)
   KEGG R07796; MetaNetX MNXR111381

11. 3-(aryl)acrylate reductase (rxn40746_c0), EC 1.3.8.15
   (E)-Cinnamate + ETF-Reduced → H+ + ETF-Oxidized + Phenylpropanoate  (cytosol)
   Genes: gnl_DSMZ_unitig_0_quiver_consensus_2086457_2087578 or gnl_DSMZ_unitig_0_quiver_consensus_2865248_2866366 or gnl_DSMZ_unitig_0_quiver_consensus_3615230_3616357 or gnl_DSMZ_unitig_0_quiver_consensus_3619366_3618242 or gnl_DSMZ_unitig_0_quiver_consensus_4565487_4566638 or gnl_DSMZ_unitig_0_quiver_consensus_4840136_4841269 or gnl_DSMZ_unitig_0_quiver_consensus_5853284_5852160

12. 3-(aryl)acryloyl-CoA:(R)-3-(aryl)lactate CoA-transferase (rxn43343_c0), EC 2.8.3.17
   Indolelactate + (E)-3-(indol-3-yl)acryloyl-CoA ⇌ (R)-3-(indol-3-yl)lactoyl-CoA + (2E)-3-(1H-indol-3-yl)prop-2-enoate  (cytosol)

13. 3-(aryl)acrylate reductase (rxn45361_c0), EC 1.3.8.15
   ETF-Reduced + (2E)-3-(1H-indol-3-yl)prop-2-enoate → H+ + ETF-Oxidized + 3-(1H-indol-3-yl)propanoate  (cytosol)
   Genes: gnl_DSMZ_unitig_0_quiver_consensus_2086457_2087578 or gnl_DSMZ_unitig_0_quiver_consensus_2865248_2866366 or gnl_DSMZ_unitig_0_quiver_consensus_3615230_3616357 or gnl_DSMZ_unitig_0_quiver_consensus_3619366_3618242 or gnl_DSMZ_unitig_0_quiver_consensus_4565487_4566638 or gnl_DSMZ_unitig_0_quiver_consensus_4840136_4841269 or gnl_DSMZ_unitig_0_quiver_consensus_5853284_5852160

14. 3-(aryl)acryloyl-CoA:(R)-3-(aryl)lactate CoA-transferase (rxn46948_c0), EC 2.8.3.17
   (R)-3-(4-Hydroxyphenyl)lactate + 4-Coumaroyl-CoA ⇌ 4-Coumarate + (2R)-2-hydroxy-3-(4-hydroxyphenyl)propanoyl-CoA  (cytosol)

15. 3-(aryl)acrylate reductase (rxn46031_c0), EC 1.3.8.15
   4-Coumarate + ETF-Reduced → H+ + ETF-Oxidized + Phloretate  (cytosol)
   Genes: gnl_DSMZ_unitig_0_quiver_consensus_2086457_2087578 or gnl_DSMZ_unitig_0_quiver_consensus_2865248_2866366 or gnl_DSMZ_unitig_0_quiver_consensus_3615230_3616357 or gnl_DSMZ_unitig_0_quiver_consensus_3619366_3618242 or gnl_DSMZ_unitig_0_quiver_consensus_4565487_4566638 or gnl_DSMZ_unitig_0_quiver_consensus_4840136_4841269 or gnl_DSMZ_unitig_0_quiver_consensus_5853284_5852160